Biosynthesis of secondary metabolites - Helicobacter enhydrae (part 2 of 2)
KEGG pathway het01110
Organism: Helicobacter enhydrae (Prokaryotes > Bacteria > Campylobacterota > Helicobacter)
Projected from a reference pathway through KEGG orthologs, so not all of it need apply to this organism.

[Further reactions]
Malonyl-CoA <=> Dodecanoyl-[acyl-carrier protein]. Malonyl-CoA + Acetyl-CoA <=> Dodecanoyl-[acyl-carrier protein] (R11671). Catalysed by 3-oxoacyl-[acyl-carrier protein] reductase: BBW65_03945, BBW65_07160, BBW65_07680; enoyl-[acyl-carrier protein] reductase I: BBW65_04535; [acyl-carrier-protein] S-malonyltransferase: BBW65_03430.
L-Aspartate <=> Oxaloacetate. L-Aspartate + 2-Oxoglutarate <=> Oxaloacetate + L-Glutamate (R00355, EC 2.6.1.1). Catalysed by aspartate aminotransferase: BBW65_02125.
Pyruvate <=> Phosphoenolpyruvate. ATP + Pyruvate + H2O <=> AMP + Phosphoenolpyruvate + Orthophosphate (R00199, EC 2.7.9.2). Catalysed by pyruvate, water dikinase: BBW65_06095.
Pyruvate <=> Acetyl-CoA. 2 Reduced ferredoxin + Acetyl-CoA + CO2 + 2 H+ <=> 2 Oxidized ferredoxin + Pyruvate + CoA (R01196, EC 1.2.7.1, 1.2.7.11). Catalysed by pyruvate ferredoxin oxidoreductase alpha subunit: BBW65_00545; pyruvate ferredoxin oxidoreductase beta subunit: BBW65_00550; pyruvate ferredoxin oxidoreductase delta subunit: porD (BBW65_00540); pyruvate ferredoxin oxidoreductase gamma subunit: porC (BBW65_00535); 2-oxoglutarate/2-oxoacid ferredoxin oxidoreductase subunit alpha: BBW65_02565; 2-oxoglutarate/2-oxoacid ferredoxin oxidoreductase subunit beta: BBW65_02560.
4-Coumarate <=> 4-Hydroxystyrene. 4-Coumarate <=> 4-Hydroxystyrene + CO2 (R02952, EC 4.1.1.102). Catalysed by flavin prenyltransferase: BBW65_06695.
L-Tyrosine <=> 3-(4-Hydroxyphenyl)pyruvate. L-Tyrosine + 2-Oxoglutarate <=> 3-(4-Hydroxyphenyl)pyruvate + L-Glutamate (R00734, EC 2.6.1.1). Catalysed by aspartate aminotransferase: BBW65_02125.
Dimethylallyl diphosphate <=> tRNA containing 6-isopentenyladenosine. Dimethylallyl diphosphate + tRNA adenine <=> Diphosphate + tRNA containing 6-isopentenyladenosine (R01122, EC 2.5.1.75). Catalysed by tRNA dimethylallyltransferase: BBW65_03005.
Dimethylallyl diphosphate <=> 1-Hydroxy-2-methyl-2-butenyl 4-diphosphate. Dimethylallyl diphosphate + 2 Oxidized ferredoxin + H2O <=> 1-Hydroxy-2-methyl-2-butenyl 4-diphosphate + 2 Reduced ferredoxin + 2 H+ (R08210, EC 1.17.7.4). Catalysed by 4-hydroxy-3-methylbut-2-en-1-yl diphosphate reductase: BBW65_02795.
Chorismate <=> 3-[(1-Carboxyvinyl)oxy]benzoate. Chorismate <=> 3-[(1-Carboxyvinyl)oxy]benzoate + H2O (R10666, EC 4.2.1.151). Catalysed by chorismate dehydratase: BBW65_06210.
3-[(1-Carboxyvinyl)oxy]benzoate <=> 6-Amino-6-deoxyfutalosine. S-Adenosyl-L-methionine + 3-[(1-Carboxyvinyl)oxy]benzoate + H2O <=> 6-Amino-6-deoxyfutalosine + L-Methionine + HCO3- (R10667, EC 2.5.1.120). Catalysed by aminodeoxyfutalosine synthase: BBW65_04645.
6-Amino-6-deoxyfutalosine <=> Dehypoxanthine futalosine. 6-Amino-6-deoxyfutalosine + H2O <=> Dehypoxanthine futalosine + Adenine (R10668, EC 3.2.2.30). Catalysed by adenosylhomocysteine/aminodeoxyfutalosine nucleosidase: BBW65_03435.
Dehypoxanthine futalosine <=> Cyclic dehypoxanthine futalosine. Dehypoxanthine futalosine + S-Adenosyl-L-methionine <=> Cyclic dehypoxanthine futalosine + 5'-Deoxyadenosine + L-Methionine (R08588, EC 1.21.98.1). Catalysed by cyclic dehypoxanthinyl futalosine synthase: BBW65_01745.
Cyclic dehypoxanthine futalosine <=> 1,4-Dihydroxy-6-naphthoate. Cyclic dehypoxanthine futalosine <=> 1,4-Dihydroxy-6-naphthoate + Glycerone (R08589, EC 4.1.99.29). Catalysed by 5,8-dihydroxy-2-naphthoate synthase: BBW65_07490.
6-Amino-6-deoxyfutalosine <=> Futalosine. 6-Amino-6-deoxyfutalosine + H2O <=> Futalosine + Ammonia (R10695, EC 3.5.4.40). Catalysed by aminodeoxyfutalosine deaminase: BBW65_06505.
2-Oxoglutarate <=> Succinyl-CoA. 2 Reduced ferredoxin + Succinyl-CoA + CO2 + 2 H+ <=> 2 Oxidized ferredoxin + 2-Oxoglutarate + CoA (R01197, EC 1.2.7.11, 1.2.7.3). Catalysed by 2-oxoglutarate/2-oxoacid ferredoxin oxidoreductase subunit alpha: BBW65_02565; 2-oxoglutarate/2-oxoacid ferredoxin oxidoreductase subunit beta: BBW65_02560; 2-oxoglutarate ferredoxin oxidoreductase subunit delta: oorD (BBW65_02570); 2-oxoglutarate ferredoxin oxidoreductase subunit gamma: oorC (BBW65_02555).
L-Glutamate <=> N-Acetyl-L-glutamate. Acetyl-CoA + L-Glutamate <=> CoA + N-Acetyl-L-glutamate (R00259, EC 2.3.1.1). Catalysed by amino-acid N-acetyltransferase: BBW65_01130; glutamate N-acetyltransferase / amino-acid N-acetyltransferase: BBW65_02750.
N-Acetyl-L-glutamate <=> N-Acetyl-L-glutamate 5-phosphate. ATP + N-Acetyl-L-glutamate <=> ADP + N-Acetyl-L-glutamate 5-phosphate (R02649, EC 2.7.2.8). Catalysed by acetylglutamate kinase: BBW65_03365.
Uroporphyrinogen I <=> Coproporphyrinogen I. Uroporphyrinogen I <=> Coproporphyrinogen I + 4 CO2 (R04972, EC 4.1.1.37). Catalysed by uroporphyrinogen decarboxylase: BBW65_06120.
Heme <=> Biliverdin-IX-delta. Heme + 3 Reduced acceptor + 3 Oxygen <=> Biliverdin-IX-delta + CO + Fe2+ + 3 Acceptor + 3 H2O (R11816, EC 1.14.99.58). Catalysed by heme oxygenase (biliverdin-IX-beta and delta-forming): BBW65_02860.
3-Phospho-D-glycerate <=> 3-Phospho-D-glyceroyl phosphate. ATP + 3-Phospho-D-glycerate <=> ADP + 3-Phospho-D-glyceroyl phosphate (R01512, EC 2.7.2.3). Catalysed by phosphoglycerate kinase: BBW65_00110, BBW65_07725.
L-Serine <=> Pyruvate. L-Serine <=> Pyruvate + Ammonia (R00220, EC 4.3.1.17). Catalysed by L-serine dehydratase: BBW65_02910.
2-Phospho-D-glycerate <=> Phosphoenolpyruvate. 2-Phospho-D-glycerate <=> Phosphoenolpyruvate + H2O (R00658, EC 4.2.1.11). Catalysed by enolase 1/2/3: BBW65_07500.
2-Phospho-D-glycerate <=> 3-Phospho-D-glycerate (R01518, EC 5.4.2.12). Catalysed by 2,3-bisphosphoglycerate-independent phosphoglycerate mutase: BBW65_03195.
Ammonia <=> L-Glutamine. L-Glutamine + H2O <=> L-Glutamate + Ammonia (R00256, EC 6.3.5.5). Catalysed by carbamoyl-phosphate synthase large subunit: BBW65_00700; carbamoyl-phosphate synthase small subunit: BBW65_06545.
L-Proline <=> (S)-1-Pyrroline-5-carboxylate. L-Proline + NAD+ <=> (S)-1-Pyrroline-5-carboxylate + NADH + H+ (R01248, EC 1.5.1.2). Catalysed by pyrroline-5-carboxylate reductase: BBW65_03000.
L-Proline <=> (S)-1-Pyrroline-5-carboxylate. L-Proline + NADP+ <=> (S)-1-Pyrroline-5-carboxylate + NADPH + H+ (R01251, EC 1.5.1.2). Catalysed by pyrroline-5-carboxylate reductase: BBW65_03000.
L-Proline <=> (S)-1-Pyrroline-5-carboxylate. L-Proline + Quinone <=> (S)-1-Pyrroline-5-carboxylate + Hydroquinone (R01253, EC 1.5.5.2). Catalysed by RHH-type transcriptional regulator, proline utilization regulon repressor / proline dehydrogenase / delta 1-pyrroline-5-carboxylate dehydrogenase: BBW65_01260.
CDP-diacylglycerol <=> Phosphatidylserine. CDP-diacylglycerol + L-Serine <=> CMP + Phosphatidylserine (R01800, EC 2.7.8.8). Catalysed by CDP-diacylglycerol---serine O-phosphatidyltransferase: BBW65_04460.
Phosphatidylserine <=> Phosphatidylethanolamine. Phosphatidylserine <=> Phosphatidylethanolamine + CO2 (R02055, EC 4.1.1.65). Catalysed by phosphatidylserine decarboxylase: BBW65_04455, BBW65_07645.
Phosphatidate <=> CDP-diacylglycerol. CTP + Phosphatidate <=> Diphosphate + CDP-diacylglycerol (R01799, EC 2.7.7.41). Catalysed by phosphatidate cytidylyltransferase: BBW65_07485.
Phosphatidate <=> 1-Acyl-sn-glycerol 3-phosphate. Phosphatidate + CoA <=> 1-Acyl-sn-glycerol 3-phosphate + Acyl-CoA (R02241, EC 2.3.1.51). Catalysed by 1-acyl-sn-glycerol-3-phosphate acyltransferase: BBW65_00755.
1,2-Diacyl-sn-glycerol <=> Phosphatidate. ATP + 1,2-Diacyl-sn-glycerol <=> ADP + Phosphatidate (R02240, EC 2.7.1.107). Catalysed by diacylglycerol kinase (ATP): BBW65_02250.
ADP <=> ATP. ATP + NDP <=> ADP + Nucleoside triphosphate (R00331, EC 2.7.4.6). Catalysed by nucleoside-diphosphate kinase: BBW65_06795.
N-Acetyl-L-glutamate 5-semialdehyde <=> N-Acetyl-L-glutamate 5-phosphate. N-Acetyl-L-glutamate 5-semialdehyde + Orthophosphate + NADP+ <=> N-Acetyl-L-glutamate 5-phosphate + NADPH + H+ (R03443, EC 1.2.1.38). Catalysed by N-acetyl-gamma-glutamyl-phosphate reductase: BBW65_06240.
sn-Glycerol 3-phosphate <=> Glycerone phosphate. sn-Glycerol 3-phosphate + NAD+ <=> Glycerone phosphate + NADH + H+ (R00842, EC 1.1.1.94). Catalysed by glycerol-3-phosphate dehydrogenase (NAD(P)+): BBW65_02145.
sn-Glycerol 3-phosphate <=> Glycerone phosphate. sn-Glycerol 3-phosphate + NADP+ <=> Glycerone phosphate + NADPH + H+ (R00844, EC 1.1.1.94). Catalysed by glycerol-3-phosphate dehydrogenase (NAD(P)+): BBW65_02145.
sn-Glycerol 3-phosphate <=> 1-Acyl-sn-glycerol 3-phosphate. Acyl phosphate + sn-Glycerol 3-phosphate <=> 1-Acyl-sn-glycerol 3-phosphate + Orthophosphate (R12241, EC 2.3.1.275). Catalysed by acyl phosphate:glycerol-3-phosphate acyltransferase: BBW65_04905.
D-Ribulose 5-phosphate <=> D-Xylulose 5-phosphate (R01529, EC 5.1.3.1). Catalysed by ribulose-phosphate 3-epimerase: BBW65_06900.
2-Polyprenyl-6-methoxy-1,4-benzoquinone <=> 2-Polyprenyl-3-methyl-6-methoxy-1,4-benzoquinone. 2-Polyprenyl-6-methoxy-1,4-benzoquinone + S-Adenosyl-L-methionine <=> 2-Polyprenyl-3-methyl-6-methoxy-1,4-benzoquinone + S-Adenosyl-L-homocysteine (R08774). Catalysed by demethylmenaquinone methyltransferase / 2-methoxy-6-polyprenyl-1,4-benzoquinol methylase: BBW65_06760.
D-Fructose 1,6-bisphosphate <=> Glycerone phosphate + D-Glyceraldehyde 3-phosphate (R01068, EC 4.1.2.13). Catalysed by fructose-bisphosphate aldolase, class II: BBW65_01295.
D-Glyceraldehyde 3-phosphate <=> Glycerone phosphate (R01015, EC 5.3.1.1). Catalysed by triosephosphate isomerase (TIM): BBW65_04540.
D-Glyceraldehyde 3-phosphate <=> 3-Phospho-D-glyceroyl phosphate. D-Glyceraldehyde 3-phosphate + Orthophosphate + NAD+ <=> 3-Phospho-D-glyceroyl phosphate + NADH + H+ (R01061, EC 1.2.1.12). Catalysed by glyceraldehyde 3-phosphate dehydrogenase (phosphorylating): BBW65_00100, BBW65_00960, BBW65_07715.
D-Glyceraldehyde 3-phosphate + D-Fructose 6-phosphate <=> D-Erythrose 4-phosphate + D-Xylulose 5-phosphate. D-Fructose 6-phosphate + D-Glyceraldehyde 3-phosphate <=> D-Erythrose 4-phosphate + D-Xylulose 5-phosphate (R01067, EC 2.2.1.1). Catalysed by transketolase: BBW65_01340.
D-Glyceraldehyde 3-phosphate + Sedoheptulose 7-phosphate <=> D-Xylulose 5-phosphate + D-Ribose 5-phosphate. Sedoheptulose 7-phosphate + D-Glyceraldehyde 3-phosphate <=> D-Ribose 5-phosphate + D-Xylulose 5-phosphate (R01641, EC 2.2.1.1). Catalysed by transketolase: BBW65_01340.
D-Ribose 5-phosphate <=> 5-Phospho-alpha-D-ribose 1-diphosphate. ATP + D-Ribose 5-phosphate <=> AMP + 5-Phospho-alpha-D-ribose 1-diphosphate (R01049, EC 2.7.6.1). Catalysed by ribose-phosphate pyrophosphokinase: BBW65_03735.
D-Ribose 5-phosphate <=> D-Ribulose 5-phosphate (R01056, EC 5.3.1.6). Catalysed by ribose 5-phosphate isomerase B: BBW65_00795.
D-Glyceraldehyde 3-phosphate + Sedoheptulose 7-phosphate <=> D-Erythrose 4-phosphate + D-Fructose 6-phosphate. Sedoheptulose 7-phosphate + D-Glyceraldehyde 3-phosphate <=> D-Erythrose 4-phosphate + D-Fructose 6-phosphate (R08575, EC 2.2.1.2). Catalysed by transaldolase: BBW65_07620.
D-Fructose 6-phosphate <=> D-Fructose 1,6-bisphosphate. D-Fructose 1,6-bisphosphate + H2O <=> D-Fructose 6-phosphate + Orthophosphate (R00762, EC 3.1.3.11). Catalysed by fructose-1,6-bisphosphatase I: BBW65_06895.
L-Arginine <=> Agmatine. L-Arginine <=> Agmatine + CO2 (R00566, EC 4.1.1.19). Catalysed by arginine decarboxylase: BBW65_03790.
Agmatine <=> N-Carbamoylputrescine. Agmatine + H2O <=> N-Carbamoylputrescine + Ammonia (R01416, EC 3.5.3.12). Catalysed by agmatine deiminase: BBW65_00895, BBW65_07190.
Agmatine <=> N1-[(S)-3-amino-3-carboxypropyl]agmatine. N1-[(S)-3-amino-3-carboxypropyl]agmatine + NADP+ + H2O <=> Agmatine + L-Aspartate 4-semialdehyde + NADPH + H+ (R13291, EC 1.5.1.55). Catalysed by carboxyaminopropylagmatine dehydrogenase: BBW65_01685.
N1-[(S)-3-amino-3-carboxypropyl]agmatine <=> N1-(3-Aminopropyl)agmatine. N1-[(S)-3-amino-3-carboxypropyl]agmatine <=> N1-(3-Aminopropyl)agmatine + CO2 (R13284, EC 4.1.1.127). Catalysed by carboxyaminopropylagmatine decarboxylase: BBW65_03490.
(S)-Malate <=> Fumarate. (S)-Malate <=> Fumarate + H2O (R01082, EC 4.2.1.2). Catalysed by fumarate hydratase subunit alpha: BBW65_04655; fumarate hydratase subunit beta: BBW65_04660.
D-Glucose 1-phosphate <=> alpha-D-Glucose 6-phosphate (R00959, EC 5.4.2.2). Catalysed by phosphomannomutase / phosphoglucomutase: BBW65_02110.
alpha-D-Glucose 6-phosphate <=> beta-D-Glucose 6-phosphate (R02739, EC 5.3.1.9). Catalysed by glucose-6-phosphate isomerase: BBW65_00105, BBW65_07720.
alpha-D-Glucose 6-phosphate <=> beta-D-Fructose 6-phosphate (R02740, EC 5.3.1.9). Catalysed by glucose-6-phosphate isomerase: BBW65_00105, BBW65_07720.
alpha-D-Glucose 6-phosphate <=> D-Fructose 6-phosphate (R13199, EC 5.3.1.9). Catalysed by glucose-6-phosphate isomerase: BBW65_00105, BBW65_07720.
D-Glucose 1-phosphate <=> D-Glucose 6-phosphate (R08639, EC 5.4.2.2). Catalysed by phosphomannomutase / phosphoglucomutase: BBW65_02110.
D-Glucose 6-phosphate <=> D-Fructose 6-phosphate (R00771, EC 5.3.1.9). Catalysed by glucose-6-phosphate isomerase: BBW65_00105, BBW65_07720.
Succinate <=> Fumarate. Quinone + Succinate <=> Hydroquinone + Fumarate (R02164, EC 1.3.5.1). Catalysed by succinate dehydrogenase flavoprotein subunit: BBW65_00665; succinate dehydrogenase iron-sulfur subunit: frdB (BBW65_00670); succinate dehydrogenase subunit C: BBW65_00660.
Fe-coproporphyrin III <=> Coproporphyrin III. Fe-coproporphyrin III + 2 H+ <=> Coproporphyrin III + Fe2+ (R11329, EC 4.99.1.9). Catalysed by protoporphyrin/coproporphyrin ferrochelatase: BBW65_06260.
Aminofructose 6-phosphate <=> Iminoerythrose 4-phosphate. Aminofructose 6-phosphate + D-Ribose 5-phosphate <=> Iminoerythrose 4-phosphate + Sedoheptulose 7-phosphate (R06590, EC 2.2.1.1). Catalysed by transketolase: BBW65_01340.
AMP <=> ADP. ATP + AMP <=> 2 ADP (R00127, EC 2.7.4.3). Catalysed by adenylate kinase: BBW65_07435.
IMP <=> 1-(5'-Phosphoribosyl)-5-formamido-4-imidazolecarboxamide. IMP + H2O <=> 1-(5'-Phosphoribosyl)-5-formamido-4-imidazolecarboxamide (R01127, EC 3.5.4.10). Catalysed by phosphoribosylaminoimidazolecarboxamide formyltransferase / IMP cyclohydrolase: BBW65_04165.
IMP <=> Xanthosine 5'-phosphate. IMP + NAD+ + H2O <=> Xanthosine 5'-phosphate + NADH + H+ (R01130, EC 1.1.1.205). Catalysed by IMP dehydrogenase: BBW65_02345.
Xanthosine 5'-phosphate <=> Xanthine. Xanthosine 5'-phosphate + Diphosphate <=> Xanthine + 5-Phospho-alpha-D-ribose 1-diphosphate (R02142, EC 2.4.2.22). Catalysed by xanthine phosphoribosyltransferase: BBW65_04650.
Xanthosine 5'-phosphate <=> Xanthosine. Xanthosine 5'-phosphate + H2O <=> Xanthosine + Orthophosphate (R02719, EC 3.1.3.5). Catalysed by 5'/3'-nucleotidase: BBW65_00450.
L-Asparagine <=> L-Aspartate. L-Asparagine + H2O <=> L-Aspartate + Ammonia (R00485, EC 3.5.1.1). Catalysed by L-asparaginase: BBW65_02810.
Sulfate <=> Adenylyl sulfate. ATP + Sulfate <=> Diphosphate + Adenylyl sulfate (R00529, EC 2.7.7.4). Catalysed by sulfate adenylyltransferase: BBW65_07345.
Ethanol <=> Acetaldehyde. Ethanol + NADP+ <=> Acetaldehyde + NADPH + H+ (R00746, EC 1.1.1.2). Catalysed by alcohol dehydrogenase (NADP+): BBW65_06710, BBW65_06720.
5-Phosphoribosylamine <=> 5-Phospho-alpha-D-ribose 1-diphosphate. 5-Phosphoribosylamine + Diphosphate + L-Glutamate <=> L-Glutamine + 5-Phospho-alpha-D-ribose 1-diphosphate + H2O (R01072, EC 2.4.2.14). Catalysed by amidophosphoribosyltransferase: BBW65_04145.
Apo-[acyl-carrier protein] <=> Acyl-carrier protein. CoA + Apo-[acyl-carrier protein] <=> Adenosine 3',5'-bisphosphate + Acyl-carrier protein (R01625, EC 2.7.8.7). Catalysed by holo-[acyl-carrier protein] synthase: BBW65_02870.
N-Acetylornithine <=> N-Acetyl-L-glutamate 5-semialdehyde. N-Acetylornithine + 2-Oxoglutarate <=> N-Acetyl-L-glutamate 5-semialdehyde + L-Glutamate (R02283, EC 2.6.1.11). Catalysed by acetylornithine/N-succinyldiaminopimelate aminotransferase: BBW65_00240.
5-Phosphoribosylamine <=> 5'-Phosphoribosylglycinamide. ATP + 5-Phosphoribosylamine + Glycine <=> ADP + Orthophosphate + 5'-Phosphoribosylglycinamide (R04144, EC 6.3.4.13). Catalysed by phosphoribosylamine---glycine ligase: BBW65_04170.
5'-Phosphoribosylglycinamide <=> 5'-Phosphoribosyl-N-formylglycinamide. 10-Formyltetrahydrofolate + 5'-Phosphoribosylglycinamide <=> Tetrahydrofolate + 5'-Phosphoribosyl-N-formylglycinamide (R04325, EC 2.1.2.2). Catalysed by phosphoribosylglycinamide formyltransferase 1: BBW65_04155.
5'-Phosphoribosyl-N-formylglycinamide <=> 2-(Formamido)-N1-(5'-phosphoribosyl)acetamidine. ATP + 5'-Phosphoribosyl-N-formylglycinamide + L-Glutamine + H2O <=> ADP + Orthophosphate + 2-(Formamido)-N1-(5'-phosphoribosyl)acetamidine + L-Glutamate (R04463, EC 6.3.5.3). Catalysed by phosphoribosylformylglycinamidine synthase: BBW65_04175.
2-(Formamido)-N1-(5'-phosphoribosyl)acetamidine <=> Aminoimidazole ribotide. ATP + 2-(Formamido)-N1-(5'-phosphoribosyl)acetamidine <=> ADP + Orthophosphate + Aminoimidazole ribotide (R04208, EC 6.3.3.1). Catalysed by phosphoribosylformylglycinamidine cyclo-ligase: BBW65_04150.
5-Carboxyamino-1-(5-phospho-D-ribosyl)imidazole <=> 1-(5-Phospho-D-ribosyl)-5-amino-4-imidazolecarboxylate (R07405, EC 5.4.99.18). Catalysed by 5-(carboxyamino)imidazole ribonucleotide mutase: BBW65_04135.
1-(5-Phospho-D-ribosyl)-5-amino-4-imidazolecarboxylate <=> 1-(5'-Phosphoribosyl)-5-amino-4-(N-succinocarboxamide)-imidazole. ATP + 1-(5-Phospho-D-ribosyl)-5-amino-4-imidazolecarboxylate + L-Aspartate <=> ADP + Orthophosphate + 1-(5'-Phosphoribosyl)-5-amino-4-(N-succinocarboxamide)-imidazole (R04591, EC 6.3.2.6). Catalysed by phosphoribosylaminoimidazole-succinocarboxamide synthase: BBW65_04140.
1-(5'-Phosphoribosyl)-5-amino-4-(N-succinocarboxamide)-imidazole <=> 1-(5'-Phosphoribosyl)-5-amino-4-imidazolecarboxamide. 1-(5'-Phosphoribosyl)-5-amino-4-(N-succinocarboxamide)-imidazole <=> Fumarate + 1-(5'-Phosphoribosyl)-5-amino-4-imidazolecarboxamide (R04559, EC 4.3.2.2). Catalysed by adenylosuccinate lyase: BBW65_06290.
1-(5'-Phosphoribosyl)-5-amino-4-imidazolecarboxamide <=> 1-(5'-Phosphoribosyl)-5-formamido-4-imidazolecarboxamide. 10-Formyltetrahydrofolate + 1-(5'-Phosphoribosyl)-5-amino-4-imidazolecarboxamide <=> Tetrahydrofolate + 1-(5'-Phosphoribosyl)-5-formamido-4-imidazolecarboxamide (R04560, EC 2.1.2.3). Catalysed by phosphoribosylaminoimidazolecarboxamide formyltransferase / IMP cyclohydrolase: BBW65_04165.
2-Octaprenyl-6-methoxy-1,4-benzoquinone <=> 2-Octaprenyl-3-methyl-6-methoxy-1,4-benzoquinone. 2-Octaprenyl-6-methoxy-1,4-benzoquinone + S-Adenosyl-L-methionine <=> 2-Octaprenyl-3-methyl-6-methoxy-1,4-benzoquinone + S-Adenosyl-L-homocysteine (R04990). Catalysed by demethylmenaquinone methyltransferase / 2-methoxy-6-polyprenyl-1,4-benzoquinol methylase: BBW65_06760.
UDP-glucose <=> D-Glucose 1-phosphate. UTP + D-Glucose 1-phosphate <=> Diphosphate + UDP-glucose (R00289, EC 2.7.7.9). Catalysed by UTP--glucose-1-phosphate uridylyltransferase: BBW65_06360.

[Other genes on the map]
BBW65_06780: phosphate acyltransferase [K03621; EC 2.3.1.274]
BBW65_00440: carbon-nitrogen hydrolase [K12251; EC 3.5.1.53]

[Modules complete in this genome]
Shikimate pathway, phosphoenolpyruvate + erythrose-4P => chorismate (M00022)
Threonine biosynthesis, aspartate => homoserine => threonine (M00018)
